Biosynthesis of unsaturated fatty acids in Saccharomyces cerevisiae
Subsystem of Saccharomyces cerevisiae-M-839.6428285154686 (SandraCastilloPriego/CarveFungi), a genome-scale metabolic model of Saccharomyces cerevisiae. It holds 5 reactions.
The model file names no subsystems; reactions are grouped by the subsystem or pathway that their identifiers have in BiGG, VMH, KEGG or MetaCyc, so a group may be only a fragment of its pathway.

1. acyl-CoA desaturase (1.14.19.1)
   2 ferrocytochrome b5 + dioxygen + palmitoyl-CoA(4-) + 2 H+ -> 2 H2O + (9Z)-palmitoleoyl-CoA + 2 ferricytochrome b5  (cytosol)

2. acyl-CoA desaturase (1.14.19.1)
   2 ferrocytochrome b5 + dioxygen + stearoyl-CoA(4-) + 2 H+ -> 2 H2O + 2 ferricytochrome b5 + (9Z)-oleoyl-CoA  (cytosol)

3. acyl-CoA desaturase (1.14.19.1)
   2 ferrocytochrome b5 + dioxygen + (9Z)-oleoyl-CoA + 2 H+ -> 2 ferricytochrome b5 + (9Z,12Z)-linoleoyl-CoA + 2 H2O  (cytosol)

4. acyl-CoA desaturase (1.14.19.1)
   2 ferrocytochrome b5 + 2 H+ + (9Z,12Z)-linoleoyl-CoA + dioxygen -> 2 ferricytochrome b5 + 2 H2O + (9Z,12Z,15Z)-alpha-linolenoyl-CoA  (cytosol)

5. Docosanoyl-CoA + H2O <=> CoA + Docosanoic acid (3.1.2.-)
   behenoyl-CoA(4-) + H2O -> behenate + coenzyme A(4-) + H+  (peroxisome)